Terpenoid backbone biosynthesis in Sarcina nov ERR1022285
Subsystem of AGORA2 Sarcina nov ERR1022285, a genome-scale metabolic model of Sarcina nov ERR1022285, version 2.01. It holds 13 reactions and 9 genes.

reaction | equation | compartment | EC | gene rule | PMID
1-deoxy-D-xylulose 5-phosphate synthase | Glyceraldehyde 3-phosphate + H+ + Pyruvate -> CO2 + 1-deoxy-D-xylulose 5-phosphate | cytosol | 4.1.3.37 | ERR1022285.contigs.RAST.CDS.3350 or ERR1022285.contigs.RAST.CDS.2489 | -
1-deoxy-D-xylulose reductoisomerase, reversible | 1-deoxy-D-xylulose 5-phosphate + H+ + NADPH <-> 2-C-methyl-D-erythritol 4-phosphate + NADP+ | cytosol | 1.1.1.267 | ERR1022285.contigs.RAST.CDS.3428 | -
2-C-methyl-D-erythritol 4-phosphate cytidylyltransferase | 2-C-methyl-D-erythritol 4-phosphate + CTP + H+ -> 4-(cytidine 5-diphospho)-2-C-methyl-D-erythritol + Diphosphate | cytosol | 2.7.7.60 | ERR1022285.contigs.RAST.CDS.210 or ERR1022285.contigs.RAST.CDS.187 | -
4-(cytidine 5-diphospho)-2-C-methyl-D-erythritol kinase | 4-(cytidine 5-diphospho)-2-C-methyl-D-erythritol + ATP -> 2-phospho-4-(cytidine 5-diphospho)-2-C-methyl-D-erythritol + ADP + H+ | cytosol | 2.7.1.148 | ERR1022285.contigs.RAST.CDS.1163 | -
2-C-methyl-D-erythritol 2,4-cyclodiphosphate synthase | 2-phospho-4-(cytidine 5-diphospho)-2-C-methyl-D-erythritol -> 2-C-methyl-D-erythritol 2,4-cyclodiphosphate + CMP | cytosol | 4.6.1.12 | ERR1022285.contigs.RAST.CDS.1363 | -
2C-methyl-D-erythritol 2,4 cyclodiphosphate dehydratase | 2-C-methyl-D-erythritol 2,4-cyclodiphosphate + NADH -> 1-hydroxy-2-methyl-2-(E)-butenyl 4-diphosphate + H2O + NAD+ | cytosol | 1.17.7.1 | ERR1022285.contigs.RAST.CDS.3426 | -
1-hydroxy-2-methyl-2-(E)-butenyl 4-diphosphate reductase (dmpp) | 1-hydroxy-2-methyl-2-(E)-butenyl 4-diphosphate + H+ + NADH -> Dimethylallyl diphosphate + H2O + NAD+ | cytosol | 1.17.1.2 | ERR1022285.contigs.RAST.CDS.3112 | -
4-hydroxy-3-methylbut-2-enyl diphosphate reductase (NADP), reversible | 1-hydroxy-2-methyl-2-(E)-butenyl 4-diphosphate + H+ + NADPH <-> Dimethylallyl diphosphate + H2O + NADP+ | cytosol | 1.17.1.2 | ERR1022285.contigs.RAST.CDS.3112 | -
1-hydroxy-2-methyl-2-(E)-butenyl 4-diphosphate reductase (ipdp) | 1-hydroxy-2-methyl-2-(E)-butenyl 4-diphosphate + H+ + NADH -> H2O + Isopentenyl diphosphate + NAD+ | cytosol | 1.17.1.2 | ERR1022285.contigs.RAST.CDS.3112 | -
all-trans-Heptaprenyltransferase | all-trans-Heptaprenyl diphosphate + Isopentenyl diphosphate -> all-trans-Octaprenyl diphosphate + Diphosphate | cytosol | 2.5.1.90 | - | -
trans-hexaprenyltranstransferase | all-trans-Hexaprenyl diphosphate + Isopentenyl diphosphate -> all-trans-Heptaprenyl diphosphate + Diphosphate | cytosol | 2.5.1.30 | - | -
Hexaprenyl-pyrophosphate-synthase | Farnesyl diphosphate + 3 Isopentenyl diphosphate -> all-trans-Hexaprenyl diphosphate + 3 Diphosphate | cytosol | 2.5.1.83 | - | -
isopentenyl-diphosphateNAD(P)+ oxidoreductase | 1-hydroxy-2-methyl-2-(E)-butenyl 4-diphosphate + H+ + NADPH -> H2O + Isopentenyl diphosphate + NADP+ | cytosol | 1.17.1.2 | ERR1022285.contigs.RAST.CDS.3112 | -